Oxidative phosphorylation in an organism or community that the file does not name
Subsystem of Aliivibrio_sp_A37_bc81_testmultiplegenomes (TheMEMOLab/SalmonMicrobialGenomeAtlas_SMGA), a genome-scale metabolic model of an organism or community that the file does not name. It holds 3 reactions and 3 genes.

reaction | equation | compartment | EC | gene rule | PMID
Cytochrome c peroxidase | 2 Ferrocytochrome C + Hydrogen peroxide + 2 H+ → 2 Ferricytochrome c + 2 H2O | cytosol | 1.11.1.5 | Aliivibrio_sp._A37_bc81__testmultiplegenomes.RAST.CDS.1534 | -
Inorganic Diphosphatase | H2O + Diphosphate → H+ + 2 phosphate | cytosol | 3.6.1.1 | Aliivibrio_sp._A37_bc81__testmultiplegenomes.RAST.CDS.2920 | -
Inorganic Triphosphatase | H2O + triphosphate(5-) → H+ + phosphate + Diphosphate | cytosol | 3.6.1.25 | Aliivibrio_sp._A37_bc81__testmultiplegenomes.RAST.CDS.1718 | -

Genes: Aliivibrio_sp._A37_bc81__testmultiplegenomes.RAST.CDS.1534, Aliivibrio_sp._A37_bc81__testmultiplegenomes.RAST.CDS.2920, Aliivibrio_sp._A37_bc81__testmultiplegenomes.RAST.CDS.1718